ATP-driven transport in an organism or community that the file does not name
Subsystem of SRR9274819.asm1 (Gibbons-Lab/2021_microbiome_course_data), a genome-scale metabolic model of an organism or community that the file does not name. It holds 12 reactions and 14 genes.
The model file names no subsystems; reactions are grouped by the subsystem or pathway that their identifiers have in BiGG, VMH, KEGG or MetaCyc, so a group may be only a fragment of its pathway.

1. L-arginine transport via ABC system (ARGabc), EC 3.6.3.21
   L-Arginine [extracellular space] + ATP [cytosol] + H2O [cytosol] => ADP [cytosol] + L-Arginine [cytosol] + H+ [cytosol] + Phosphate [cytosol]
   Genes: k141_35_105 or k141_35_51 or k141_64_34 or (k141_35_51 and k141_64_33) or (k141_35_51 and k141_35_52 and k141_64_33)

2. L-asparagine transport via ABC system (ASNabc)
   L-Asparagine [extracellular space] + ATP [cytosol] + H2O [cytosol] => ADP [cytosol] + L-Asparagine [cytosol] + H+ [cytosol] + Phosphate [cytosol]
   Genes: k141_35_105 or k141_35_51 or k141_64_34

3. Glycine transport via ABC system (GLYabc)
   ATP [cytosol] + Glycine [extracellular space] + H2O [cytosol] => ADP [cytosol] + Glycine [cytosol] + H+ [cytosol] + Phosphate [cytosol]
   Genes: k141_35_105 or k141_35_51 or k141_64_34

4. L-lysine transport via ABC system (LYSabc), EC 3.6.3.21
   ATP [cytosol] + H2O [cytosol] + L-Lysine [extracellular space] => ADP [cytosol] + H+ [cytosol] + L-Lysine [cytosol] + Phosphate [cytosol]
   Genes: k141_35_105 or k141_35_108 or k141_35_51 or k141_64_34

5. NAabc
   ATP [cytosol] + H2O [cytosol] + Sodium [extracellular space] => ADP [cytosol] + H+ [cytosol] + Sodium [cytosol] + Phosphate [cytosol]
   Genes: k141_59_36 or k141_6_107

6. NO3abc
   ATP [cytosol] + H2O [cytosol] + Nitrate [extracellular space] => ADP [cytosol] + H+ [cytosol] + Nitrate [cytosol] + Phosphate [cytosol]
   Genes: k141_35_133

7. PHEabc
   ATP [cytosol] + H2O [cytosol] + L-Phenylalanine [extracellular space] => ADP [cytosol] + H+ [cytosol] + L-Phenylalanine [cytosol] + Phosphate [cytosol]
   Genes: k141_35_105 or k141_35_51 or k141_64_34

8. Raffinose transport via ABC system (import) (RAFFabc)
   ATP [cytosol] + H2O [cytosol] + Raffinose [extracellular space] => ADP [cytosol] + H+ [cytosol] + Phosphate [cytosol] + Raffinose [cytosol]
   Genes: k141_23_117

9. L-serine transport via ABC system (SERabc)
   ATP [cytosol] + H2O [cytosol] + L-Serine [extracellular space] => ADP [cytosol] + H+ [cytosol] + Phosphate [cytosol] + L-Serine [cytosol]
   Genes: k141_35_105 or k141_35_51 or k141_64_34

10. L-threonine transport via ABC system (THRabc)
   ATP [cytosol] + H2O [cytosol] + L-Threonine [extracellular space] => ADP [cytosol] + H+ [cytosol] + Phosphate [cytosol] + L-Threonine [cytosol]
   Genes: k141_35_105 or k141_35_51 or k141_64_34 or (k141_23_201 and k141_23_202 and k141_23_203 and k141_23_204)

11. TRPabc
   ATP [cytosol] + H2O [cytosol] + L-Tryptophan [extracellular space] => ADP [cytosol] + H+ [cytosol] + Phosphate [cytosol] + L-Tryptophan [cytosol]
   Genes: k141_35_105 or k141_35_51 or k141_64_34

12. TYRabc
   ATP [cytosol] + H2O [cytosol] + L-Tyrosine [extracellular space] => ADP [cytosol] + H+ [cytosol] + Phosphate [cytosol] + L-Tyrosine [cytosol]
   Genes: k141_35_105 or k141_35_51 or k141_64_34